1100700.0 (lanl/friendlyNets), a genome-scale metabolic model of Limnohabitans sp. 2KL-3: subsystems with one or two reactions
The model file names no subsystems; reactions are grouped by the subsystem or pathway that their identifiers have in BiGG, VMH, KEGG or MetaCyc, so a group may be only a fragment of its pathway.

Biosynthesis of siderophore group nonribosomal peptides
1. Isochorismate pyruvate-hydrolase, EC 3.3.2.1
   H2O + Isochorismate → Pyruvate + 2,3-Dihydroxy-2,3-dihydrobenzoate  (cytosol)
   Genes: WP_089960704.1 or WP_089959782.1

Lysine degradation
1. L-lysine carboxy-lyase (cadaverine-forming), EC 4.1.1.18
   L-Lysine + H+ → CO2 + Cadaverine  (cytosol)
   Genes: WP_089962651.1
2. 6-Amino-2-oxohexanoate cyclation
   2-Oxo-6-aminocaproate → delta1-Piperideine-2-carboxylate + H2O + H+  (cytosol)

glycerol-3-phosphate to cytochrome bo oxidase electron transfer
1. sn-glycerol 3-phosphate:ubiquinone-8 oxidoreductase, EC 1.1.5.3, 1.1.99.5
   Glycerol-3-phosphate + Ubiquinone-8 → Glycerone-phosphate + Ubiquinol-8  (cytosol)
   Genes: WP_089963515.1
2. anaerobic glycerol-3-phosphate dehydrogenase, EC 1.1.5.3, 1.1.99.5
   Glycerol-3-phosphate + 2-Demethylmenaquinone 8 → Glycerone-phosphate + 2-Demethylmenaquinol 8  (cytosol)
   Genes: WP_089963515.1

superpathway of (Kdo)2-lipid A biosynthesis
1. D-arabinose-5-phosphate aldose-ketose-isomerase, EC 5.3.1.13
   D-Arabinose5-phosphate ⇌ D-Ribulose5-phosphate  (cytosol)
   Genes: WP_089961488.1

(aminomethyl)phosphonate degradation
1. diphosphate phosphohydrolase, EC 3.6.1.1
   H2O + PPi → 2 Phosphate + H+  (cytosol)
   Genes: WP_062405772.1

Polycyclic aromatic hydrocarbon degradation
1. 1-hydroxy-2-naphthoate,NADH:oxygen oxidoreductase (2-hydroxylating, decarboxylating), EC 1.14.13.1, 1.14.13.135
   1-Hydroxy-2-naphthoate + NADH + O2 + 2 H+ → 1,2-Naphthalenediol + H2O + NAD + CO2  (cytosol)
   Genes: WP_089955286.1

Inositol phosphate metabolism
1. 1D-myo-Inositol 1-phosphate phosphohydrolase, EC 3.1.3.25
   Inositol 1-phosphate + H2O → L-Inositol + Phosphate  (cytosol)
   Genes: WP_089954299.1
2. 1D-myo-Inositol 4-phosphate phosphohydrolase, EC 3.1.3.25
   Inositol 4-phosphate + H2O → Phosphate + L-Inositol  (cytosol)
   Genes: WP_089954299.1

Aminobenzoate degradation
1. vanillate:oxygen oxidoreductase (demethylating), EC 1.14.13.82
   Vanillate + NADH + O2 + H+ → Formaldehyde + H2O + NAD + Protocatechuate  (cytosol)
   Genes: WP_089956813.1 or WP_089955480.1
2. 4-Nitrophenyl phosphate phosphohydrolase, EC 3.1.3.1, 3.1.3.2, 3.1.3.41
   4-Nitrophenyl phosphate + H2O → PNP + Phosphate  (cytosol)
   Genes: WP_228769368.1 or WP_194944746.1 or WP_089963846.1 or WP_089951687.1 or WP_194944745.1 or WP_194944677.1 or WP_228769390.1

Cyanoamino acid metabolism
1. (5-Glutamyl)-peptide:amino-acid 5-glutamyltransferase, EC 2.3.2.2
   L-3-Cyanoalanine + L-Glutamate ⇌ gamma-Glutamyl-beta-cyanoalanine + H2O  (cytosol)
   Genes: WP_089957296.1 or WP_089961662.1

Phosphonate and phosphinate metabolism
1. 2-Phosphonoacetaldehyde phosphonohydrolase, EC 3.11.1.1
   Phosphonoacetaldehyde + H2O → Phosphate + H+ + Acetaldehyde  (cytosol)
   Genes: WP_089954244.1

L-lysine biosynthesis I
1. L-Aspartate-4-semialdehyde hydro-lyase (adding pyruvate and cyclizing), EC 4.2.1.52
   L-Aspartate4-semialdehyde + Pyruvate → Dihydrodipicolinate + 2 H2O + H+  (cytosol)
   Genes: WP_089961019.1

catechol degradation to beta-ketoadipate
1. 2,5-Dihydro-5-oxofuran-2-acetate lyase (decyclizing), EC 5.5.1.1
   Muconolactone ⇌ cis,cis-Muconate + H+  (cytosol)
   Genes: WP_089961469.1
2. 5-oxo-2,5-dihydrofuran-2-acetate delta3-delat2-isomerase, EC 5.3.3.4
   Muconolactone ⇌ 3-oxoadipate-enol-lactone  (cytosol)
   Genes: WP_089961453.1

Carbon fixation pathways in prokaryotes
1. propanoyl-CoA:NADP+ 2-oxidoreductase, EC 1.3.1.-, 1.3.1.84
   Acrylyl-CoA + NADPH ⇌ NADP + Propionyl-CoA  (cytosol)
   Genes: WP_089959386.1
2. Succinate:(acceptor) oxidoreductase, EC 1.3.99.1
   Fumarate + FADH2 → FAD + Succinate + H+  (cytosol)
   Genes: WP_089954861.1 or WP_089954858.1

Lipoic acid metabolism
1. ATP:lipoate adenylyltransferase, EC 2.7.7.63
   Lipoate + ATP → Lipoyl-AMP + PPi  (cytosol)
   Genes: WP_089956206.1
2. ATP:lipoate adenylyltransferase, EC 2.7.7.63
   (R)-Lipoic acid + ATP → PPi + Lipoyl-AMP  (cytosol)
   Genes: WP_089956206.1

superoxide radicals degradation
1. Superoxide:superoxide oxidoreductase, EC 1.15.1.1
   O2 + H2O2 → 2 O2- + 2 H+  (cytosol)
   Genes: WP_089961087.1

Geraniol degradation
1. Geranoyl-CoA:carbon-dioxide ligase (ADP-forming), EC 6.4.1.5
   Geranoyl-CoA + ATP + H2CO3 → Isohexenyl-glutaconyl-CoA + ADP + Phosphate + H+  (cytosol)
   Genes: WP_228769223.1
2. 3-hydroxy-3-(4-methylpent-3-en-1-yl)glutaryl-CoA acetate-lyase (7-methyl-3-oxooct-6-enoyl-CoA-forming), EC 4.1.3.26, 4.1.3.4
   3-Hydroxy-3-(4-methylpent-3-en-1-yl)glutaryl-CoA ⇌ 7-Methyl-3-oxo-6-octenoyl-CoA + Acetate  (cytosol)
   Genes: WP_089951772.1

Aminoacyl-tRNA biosynthesis
1. L-Proline:tRNA(Pro) ligase (AMP-forming), EC 6.1.1.15
   tRNA(Pro) + ATP + L-Proline → L-Prolyl-tRNA(Pro) + PPi + AMP + 2 H+  (cytosol)
   Genes: WP_089959904.1

Dioxin degradation
1. salicylate,NADH:oxygen oxidoreductase (1-hydroxylating, decarboxylating), EC 1.14.13.1
   SALC + NADH + O2 + 2 H+ → H2O + NAD + CO2 + Catechol  (cytosol)
   Genes: WP_089955286.1

rubber biosynthesis
1. Farnesyl diphosphate:Isopentenyl diphosphate farnesyl cistransferase, EC 2.5.1.-
   Isopentenyldiphosphate + Farnesyldiphosphate → trans,trans,cis-Geranylgeranyl diphosphate + PPi + H+  (cytosol)
   Genes: WP_255350441.1

glycerol degradation V
1. Phosphoenolpyruvate:glycerone phosphotransferase, EC 2.7.1.121
   Glycerone + Phosphoenolpyruvate ⇌ Pyruvate + Glycerone-phosphate  (cytosol)
   Genes: WP_089952273.1

formaldehyde oxidation II (glutathione-dependent)
1. S-(hydroxymethyl)glutathione:NADP+ oxidoreductase, EC 1.1.1.284
   NADP + S-(Hydroxymethyl)glutathione ⇌ NADPH + H+ + S-Formylglutathione  (cytosol)
   Genes: WP_089961232.1

heterolactic fermentation
1. rxn11040, EC 1.1.1.343, 1.1.1.44
   NAD + 6-Phospho-D-gluconate → NADH + CO2 + D-Ribulose5-phosphate  (cytosol)
   Genes: WP_089956306.1 or WP_089954351.1

ATP biosynthesis
1. F(1)-ATPase, EC 3.6.3.14, 7.1.2.2
   ADP [cytosol] + Phosphate [cytosol] + 4 H+ [extracellular space] ⇌ H2O [cytosol] + ATP [cytosol] + 3 H+ [cytosol]
   Genes: (WP_089952253.1 and WP_089952247.1 and WP_089952260.1 and WP_089952250.1 and WP_089952246.1 and WP_089952251.1) or WP_089952256.1 or WP_019429175.1 or WP_089952258.1
2. coupling factors (F0, F1 and CF1), EC 3.6.3.14, 7.1.2.2
   ADP [cytosol] + Phosphate [cytosol] + 4 H+ [extracellular space] → H2O [cytosol] + ATP [cytosol] + 3 H+ [cytosol]

adenosylcobalamin biosynthesis II (aerobic)
1. S-adenosyl-L-methionine:uroporphyrinogen-III C-methyltransferase, EC 2.1.1.107
   S-Adenosyl-L-methionine + UroporphyrinogenIII ⇌ Precorrin 1 + S-Adenosyl-homocysteine + H+  (cytosol)
   Genes: WP_089963212.1
2. S-adenosyl-L-methionine:precorrin-1 C-methyltransferase, EC 2.1.1.107
   S-Adenosyl-L-methionine + Precorrin 1 ⇌ Precorrin 2 + S-Adenosyl-homocysteine  (cytosol)
   Genes: WP_089963212.1

Butanoate metabolism
1. (R)-Malate:NAD+ oxidoreductase (decarboxylating), EC 1.1.1.83
   D-Malate + NAD → NADH + CO2 + Pyruvate  (cytosol)
   Genes: WP_089961558.1 or WP_089958781.1
2. Acetoacetate:CoA ligase (AMP-forming), EC 6.2.1.16
   ATP + CoA + Acetoacetate → PPi + AMP + H+ + Acetoacetyl-CoA  (cytosol)
   Genes: WP_089962099.1 or WP_089960919.1 or WP_089963408.1 or WP_089956212.1 or WP_194944827.1 or WP_089952839.1 or WP_089961965.1 or WP_089951832.1 or WP_089962012.1 or WP_228769279.1 or WP_089953775.1 or WP_089961775.1 or WP_089961934.1 or WP_089963892.1 or WP_089962225.1 or WP_089953765.1 or WP_089961385.1

D-Alanine metabolism
1. alanine racemase, EC 5.1.1.1
   L-Alanine ⇌ D-Alanine  (cytosol)
   Genes: WP_089952345.1
2. D-AlanineD-Alanine ligase (ADP-forming), EC 6.3.2.4
   ATP + 2 D-Alanine → ADP + Phosphate + H+ + Ala-Ala  (cytosol)
   Genes: WP_089953241.1

aerobic respiration I (cytochrome c)
1. dihydronicotinamide adenine dinucleotide-coenzyme Q reductase, EC 1.6.5.2, 1.6.5.3, 1.6.5.9
   NADH + H+ + Ubiquinone-8 → NAD + Ubiquinol-8  (cytosol)
   Genes: WP_089961273.1 or WP_089957789.1 or WP_089953823.1 or WP_089960561.1 or WP_228769264.1 or WP_194944592.1 or WP_089957532.1
2. fumarate reductase complex (i.e. FRD, involved in anaerobic respiration, repressed in aerobic respiration), EC 1.3.5.1, 1.3.99.1
   Succinate + Ubiquinone-8 ⇌ Fumarate + Ubiquinol-8  (cytosol)
   Genes: (WP_089954861.1 and WP_089954858.1) or WP_089954868.1 or WP_089954865.1

acetoin degradation
1. acetyl-CoA:acetoin O-acetyltransferase, EC 2.3.1.190
   ACTN + NAD + CoA ⇌ NADH + Acetyl-CoA + H+ + Acetaldehyde  (cytosol)
   Genes: WP_053172431.1 or WP_089952343.1 or WP_089952628.1 or WP_089956195.1

Starch and sucrose metabolism
1. cellobiose glucohydrolase, EC 3.2.1.21, 3.2.1.74
   CELB + H2O → 2 D-Glucose  (cytosol)
   Genes: WP_089955194.1
2. sucrose:phosphate alpha-D-glucosyltransferase, EC 2.4.1.7
   Sucrose + Phosphate ⇌ D-Fructose + Glucose-1-phosphate  (cytosol)
   Genes: WP_089963637.1

ophiobolin F biosynthesis
1. geranylgeranyl-diphosphate:isopentenyl-diphosphate transtransferase, EC 2.5.1.81
   Isopentenyldiphosphate + Geranylgeranyl diphosphate → pendp + PPi + H+  (cytosol)
   Genes: WP_228769282.1

enterobacterial common antigen biosynthesis
1. UDP-N-acetyl-D-glucosamine:undecaprenyl-phosphate N-acetyl-D-glucosamine phosphotransferase, EC 2.7.8.33
   UDP-N-acetylglucosamine + Undecaprenylphosphate ⇌ Undecaprenyl diphospho N-acetyl-glucosamine + UMP  (cytosol)
   Genes: WP_089957995.1

phenylmercury acetate degradation
1. Hg:NADP+ oxidoreductase, EC 1.16.1.1
   Hg + NADP ⇌ NADPH + H+ + Hg2+  (cytosol)
   Genes: WP_089952446.1

Selenocompound metabolism
1. ATP:selenide, water phosphotransferase, EC 2.7.9.3
   Selenide + H2O + ATP → Selenophosphate + Phosphate + AMP + 2 H+  (cytosol)
   Genes: WP_089952405.1

Phenylpropanoid biosynthesis
1. Ferulate:CoA ligase (AMP-forming), EC 6.2.1.12, 6.2.1.34
   Ferulate + ATP + CoA → Feruloyl-CoA + PPi + AMP + H+  (cytosol)
   Genes: WP_089956595.1

long-chain fatty acid activation
1. acyl-coenzyme A ligase, EC 6.2.1.3
   ATP + CoA + ocdca → PPi + AMP + H+ + strcoa  (cytosol)
   Genes: WP_089960919.1 or WP_089963408.1 or WP_089956212.1 or WP_194944827.1 or WP_089952839.1 or WP_089961965.1 or WP_089951832.1 or WP_089962012.1 or WP_228769279.1 or WP_089953775.1 or WP_089961775.1 or WP_089961934.1 or WP_089963892.1 or WP_089962225.1 or WP_089953765.1 or WP_089961385.1
2. acyl-coenzyme A ligase, EC 6.2.1.3
   ATP + CoA + Myristic acid → PPi + AMP + H+ + Myristoyl-CoA  (cytosol)
   Genes: WP_089960919.1 or WP_089963408.1 or WP_089956212.1 or WP_194944827.1 or WP_089952839.1 or WP_089961965.1 or WP_089951832.1 or WP_089962012.1 or WP_228769279.1 or WP_089953775.1 or WP_089961775.1 or WP_089961934.1 or WP_089963892.1 or WP_089962225.1 or WP_089953765.1 or WP_089961385.1

Taurine and hypotaurine metabolism
1. Taurine, 2-oxoglutarate:O2 oxidoreductase (sulfite-forming), EC 1.14.11.17
   O2 + 2-Oxoglutarate + Taurine → CO2 + Succinate + Sulfite + Aminoacetaldehyde  (cytosol)
   Genes: WP_089960417.1

ketogluconate metabolism
1. 5-dehydro-D-gluconate:NADP+ 2-oxidoreductase, EC 1.1.1.-, 1.1.1.215
   2,5-diketo-D-gluconate + NADPH + H+ ⇌ NADP + 5-Dehydrogluconate  (cytosol)
   Genes: WP_089961591.1

superpathway of histidine, purine, and pyrimidine biosynthesis
1. (S)-dihydroorotate:quinone oxidoreductase, EC 1.3.3.1, 1.3.5.2
   S-Dihydroorotate + Ubiquinone-8 → Orotate + Ubiquinol-8  (cytosol)
   Genes: WP_089961068.1

9-decynoate biosynthesis
1. acyl-[acyl-carrier-protein] synthetase  (n-C10:0), EC 6.2.1.20
   Decanoate + ATP + ACP → PPi + AMP + H+ + Decanoyl-ACP  (cytosol)
   Genes: WP_089951953.1 or WP_019427049.1

superpathway of purine nucleotides de novo biosynthesis II
1. glycinamide ribonucleotide transformylase, EC 2.1.2.-
   ATP + Formate + GAR → ADP + Phosphate + H+ + N-Formyl-GAR  (cytosol)
   Genes: WP_089952752.1

pentose phosphate pathway (oxidative branch) I
1. D-glucose-6-phosphate:NADP+ 1-oxidoreductase, EC 1.1.1.363, 1.1.1.49
   NADP + D-glucose-6-phosphate ⇌ 6-phospho-D-glucono-1-5-lactone + NADPH + H+  (cytosol)
   Genes: WP_089953480.1

beta-alanine biosynthesis II
1. Propanoate:CoA ligase (AMP-forming), EC 6.2.1.1, 6.2.1.17
   ATP + CoA + Propionate → PPi + AMP + H+ + Propionyl-CoA  (cytosol)
   Genes: WP_089960700.1

bis(guanylyl molybdenum cofactor) biosynthesis
1. rxn41683_c0
   H+ + Molybdopterin + Mo-molybdopterin ⇌ H2O + bis(molybdenum cofactor)  (cytosol)
   Genes: WP_089953975.1
2. rxn44539_c0, EC 2.7.7.77
   bis(molybdenum cofactor) + 2 GTP ⇌ bis(guanylyl molybdopterin) cofactor + 2 PPi  (cytosol)
   Genes: WP_089953975.1

guanylyl molybdenum cofactor biosynthesis
1. MobA, EC 2.7.7.77
   GTP + Mo-molybdopterin ⇌ MGD + PPi  (cytosol)
   Genes: WP_089953975.1

pyruvate fermentation to acetate and lactate I
1. pyruvate:NAD+ 2-oxidoreductase (CoA-acetylating), EC 1.2.1.-, 1.2.1.M10, 1.2.4.1
   NAD + CoA + Pyruvate → NADH + CO2 + Acetyl-CoA  (cytosol)
   Genes: WP_089962922.1 or WP_089963542.1 or WP_255350450.1 or WP_089962917.1 or WP_089962920.1

bis(tungstenpterin) cofactor biosynthesis
1. tungstate transport via ABC system (periplasm), EC 7.3.2.g
   tungstate [extracellular space] + H2O [cytosol] + ATP [cytosol] → tungstate [cytosol] + ADP [cytosol] + Phosphate [cytosol] + H+ [cytosol]
   Genes: WP_089954636.1 or WP_089954640.1 or WP_089954631.1

superpathway of bacteriochlorophyll a biosynthesis
1. rxn45223_c0
   Divinyl chlorophyllide a + 2 Oxidized-ferredoxins + 2 ADP + 2 Phosphate ⇌ 2 Reduced-ferredoxins + 2 H2O + 2 ATP + Divinylprotochlorophyllide  (cytosol)
   Genes: WP_019429120.1 or WP_089956740.1 or WP_089956743.1

methylerythritol phosphate pathway I
1. rxn43581_c0, EC 1.17.7.3
   Oxidized-flavodoxins + H2O + 1-Hydroxy-2-methyl-2-butenyl 4-diphosphate ⇌ Reduced-flavodoxins + 2 H+ + 2-C-methyl-D-erythritol2-4-cyclodiphosphate  (cytosol)
   Genes: WP_089960657.1

lipoate biosynthesis and incorporation III (Bacillus)
1. octanoyl:GcvH transferase, EC 2.3.1.181
   Gcv-H + Octanoyl-ACP ⇌ N(6)-octanoyl-L-lysine residue + H+ + ACP  (cytosol)
   Genes: WP_194944561.1

L-lysine degradation VII
1. RXN-8243
   H2O2 + 2-Oxo-6-aminocaproate → 5-Aminopentanoate + H2O + CO2  (cytosol)

Lipid A-core biosynthesis (E. coli K-12)
1. heptosyltransferase I (LPS core synthesis), EC 2.4.-.-
   kdo2-lipid a + ADP-L-glycero-D-manno-heptose + 3 H+ → heptosyl-kdo2-lipidA + ADP  (cytosol)
2. heptosyltransferase II (LPS core synthesis), EC 2.-.-.-
   ADP-L-glycero-D-manno-heptose + heptosyl-kdo2-lipidA → ADP + heptosyl-heptosyl-kdo2-lipidA  (cytosol)

pyridoxal 5'-phosphate biosynthesis II
1. pyridoxal 5'-phosphate synthase (glutamine hydrolyzing), EC 4.3.3.6
   L-Glutamine + ribose-5-phosphate + Glyceraldehyde3-phosphate → 3 H2O + Phosphate + Pyridoxal phosphate + L-Glutamate + H+  (cytosol)

L-histidine degradation II
1. N-formimidoyl-L-glutamate iminohydrolase, EC 3.5.3.13
   H2O + N-Formimino-L-glutamate → N-formyl-L-glutamate + NH3  (cytosol)
2. beta-citryl-L-glutamate hydrolase, EC 3.5.1.68
   H2O + N-formyl-L-glutamate → L-Glutamate + Formate  (cytosol)

dissimilatory sulfate reduction II (to thiosulfate)
1. rxn46249_c0
   3 H2O + H2S2O3 + 2 an oxidized electron carrier → 3 H+ + 2 Sulfite + 2 A(H2)  (cytosol)

L-methionine biosynthesis I
1. rxn41492_c0
   Dehydroalanine → 2-iminiopropanoate  (cytosol)
2. rxn44493_c0
   H2O + 2-iminiopropanoate → NH3 + Pyruvate  (cytosol)

L-cysteine degradation II
1. rxn47875_c0
   L-Cysteine → H+ + H2S + Dehydroalanine  (cytosol)